One subsystem of Generated by homology with MetaCyc database (JunGeng/Microbiota-D3), a genome-scale metabolic model of Bacteroides thetaiotaomicron: 3 reactions and 3 genes.

1. malate dehydrogenase;malate dehydrogenase (NAD-linked);malate dehydrogenase (NAD), EC 1.1.1.37
   (S)-malate + NAD+ <=> NADH + oxaloacetate + H+  (system)
   Genes: NP_812822.1

2. citrate synthase, EC 2.3.3.16, 2.3.3.1
   acetyl-CoA + oxaloacetate + H2O => citrate + coenzyme A + H+  (system)
   Genes: NP_810983.2

3. citrate hydro-lyase;citrate dehydratase;citrate hydro-lyase (cis-aconitate-forming);aconitase;aconitate hydratase;Cytoplasmic aconitate hydratase
   citrate <=> cis-aconitate + H2O  (system)
   Genes: NP_810985.1

Subsystem: glyoxylate cycle